model_delbrueckii (saranicolesousa/S4WC): Retinol metabolism
Organism: an organism or community that the file does not name
3 reactions and 4 genes.
The model file names no subsystems; reactions are grouped by the subsystem or pathway that their identifiers have in BiGG, VMH, KEGG or MetaCyc, so a group may be only a fragment of its pathway.

- beta-Carotene + dioxygen => 2 All-trans-Retinal in the cytosol. beta-carotene:oxygen 15.15'-oxidoreductase (bond-cleaving) (1.13.11.63), encoded by CCE92744.
- H2O + NAD(1-) + All-trans-Retinal => 2 H+ + NADH(2-) + retinoate in the cytosol. retinal:NAD+ oxidoreductase (1.2.1.36), encoded by CCE89546 or CCE94304 or CCE94042.
- H2O + dioxygen + All-trans-Retinal => hydrogen peroxide + H+ + retinoate in the cytosol. retinal:oxygen oxidoreductase (1.2.3.1)_0_0_0_1_1, no gene assigned.

Genes: CCE92744, CCE89546, CCE94304, CCE94042